Cardiolipin Biosynthesis CL(i-12:0/i-13:0/a-15:0/i-20:0) (SMP0051436, PW052344)

Organism: Homo sapiens
Category: Disease

Description
Cardiolipin (CL) is an important component of the inner mitochondrial membrane where it constitutes about 20% of the total lipid composition. It is essential for the optimal function of numerous enzymes that are involved in mitochondrial energy metabolism. (Wikipedia) Cardiolipin biosynthesis occurs mainly in the mitochondria, but there also exists an alternative synthesis route for CDP-diacylglycerol that takes place in the endoplasmic reticulum. This second route may supplement this pathway. All membrane-localized enzymes are coloured dark green in the image. First, dihydroxyacetone phosphate (or glycerone phosphate) from glycolysis is used by the cytosolic enzyme glycerol-3-phosphate dehydrogenase [NAD(+)] to synthesize sn-glycerol 3-phosphate. Second, the mitochondrial outer membrane enzyme glycerol-3-phosphate acyltransferase esterifies an acyl-group to the sn-1 position of sn-glycerol 3-phosphate to form 1-acyl-sn-glycerol 3-phosphate (lysophosphatidic acid or LPA). Third, the enzyme 1-acyl-sn-glycerol-3-phosphate acyltransferase converts LPA into phosphatidic acid (PA or 1,2-diacyl-sn-glycerol 3-phosphate) by esterifying an acyl-group to the sn-2 position of the glycerol backbone. PA is then transferred to the inner mitochondrial membrane to continue cardiolipin synthesis. Fourth, magnesium-dependent phosphatidate cytidylyltransferase catalyzes the conversion of PA into CDP-diacylglycerol. Fifth, CDP-diacylglycerol--glycerol-3-phosphate 3-phosphatidyltransferase synthesizes phosphatidylglycerophosphate (PGP). Sixth, phosphatidylglycerophosphatase and protein-tyrosine phosphatase dephosphorylates PGP to form phosphatidylglycerol (PG). Last, cardiolipin synthase catalyzes the synthesis of cardiolipin by transferring a phosphatidyl group from a second CDP-diacylglycerol to PG. It requires a divalent metal cation cofactor. Newly synthesized cardiolipins undergo remodeling, a process carried out by the enzyme tafazzin. A mutated tafazzin gene disrupts this post-synthetic remodeling and causes Barth syndrome (BTHS), an X-linked human disease (PMID: 16973164). BTHS patients seem to lack acyl specificity and consequently, many potential cardiolipin species can exist (PMID: 16226238).

Reactions and transport
1. NADH + Dihydroxyacetone phosphate + Hydrogen Ion => NAD + Glycerol 3-phosphate; catalysed by Glycerol-3-phosphate dehydrogenase [NAD(+)], cytoplasmic (GPD1)
2. Isododecanoyl-CoA + Glycerol 3-phosphate => Coenzyme A + LPA(i-12:0/0:0); catalysed by Glycerol-3-phosphate acyltransferase 1, mitochondrial (GPAM)
3. LPA(i-12:0/0:0) + Isotridecanoyl-CoA => PA(i-12:0/i-13:0) + Coenzyme A; catalysed by 1-acyl-sn-glycerol-3-phosphate acyltransferase epsilon (AGPAT5)
4. PA(i-12:0/i-13:0) + Cytidine triphosphate => Pyrophosphate + CDP-DG(i-12:0/i-13:0); catalysed by Phosphatidate cytidylyltransferase 2 (CDS2); EC 2.7.7.41
5. CDP-DG(i-12:0/i-13:0) + Glycerol 3-phosphate => Cytidine monophosphate + PGP(i-12:0/i-13:0); catalysed by CDP-diacylglycerol--glycerol-3-phosphate 3-phosphatidyltransferase, mitochondrial (PGS1); EC 2.7.8.5
6. Water + PGP(i-12:0/i-13:0) => PG(i-12:0/i-13:0) + Phosphate; catalysed by Phosphatidylglycerophosphatase and protein-tyrosine phosphatase 1 (PTPMT1)
7. PG(i-12:0/i-13:0) + CDP-DG(a-15:0/i-20:0) => Cytidine monophosphate + CL(i-12:0/i-13:0/a-15:0/i-20:0); catalysed by Cardiolipin synthase (CRLS1)

Linked pathways
Glycolysis via Dihydroxyacetone phosphate

Proteins
Phosphatidate cytidylyltransferase 2 (CDS2, O95674); Cardiolipin synthase (CRLS1, Q9UJA2); CDP-diacylglycerol--glycerol-3-phosphate 3-phosphatidyltransferase, mitochondrial (PGS1, Q32NB8); Glycerol-3-phosphate acyltransferase 1, mitochondrial (GPAM, Q9HCL2); Glycerol-3-phosphate dehydrogenase [NAD(+)], cytoplasmic (GPD1, P21695); Phosphatidylglycerophosphatase and protein-tyrosine phosphatase 1 (PTPMT1, Q8WUK0); 1-acyl-sn-glycerol-3-phosphate acyltransferase epsilon (AGPAT5, Q9NUQ2)

Metabolites
CDP-DG(a-15:0/i-20:0); CDP-DG(i-12:0/i-13:0); CL(i-12:0/i-13:0/a-15:0/i-20:0); Coenzyme A; Cytidine monophosphate; Cytidine triphosphate; Dihydroxyacetone phosphate; Glycerol 3-phosphate; Hydrogen Ion; Isododecanoyl-CoA; Isotridecanoyl-CoA; LPA(i-12:0/0:0); NAD; NADH; PA(i-12:0/i-13:0); PG(i-12:0/i-13:0); PGP(i-12:0/i-13:0); Phosphate; Pyrophosphate; Water

References
PMID 16678169, PMID 21173190, PMID 22409430, PMID 18238778, PMID 16460752, PMID 24549054, PMID 7772607, PMID 14702039, PMID 17974005